Cell Envelope Biosynthesis, LPS Biosynthesis in an organism or community that the file does not name
Subsystem of 17453 (SBRG/Pseudomonas_putida_GEMs), a genome-scale metabolic model of an organism or community that the file does not name. It holds 14 reactions and 6 genes.
The model file names no subsystems; reactions are grouped by the subsystem or pathway that their identifiers have in BiGG, VMH, KEGG or MetaCyc, so a group may be only a fragment of its pathway.

reaction | equation | compartment | EC | gene rule | PMID
galactosyltransferase LPS core synthesis galactosyl 1 3Hep1 heptosyl 1 3 heptosyl 1 5 kdo2 lipidA | Heptosyl heptosyl kdo2 lipidA from pseudomonas + UDPgalactose => Galactosyl heptosyl heptosyl kdo2 lipidA + H+ + UDP | cytosol | - | PP_0343 | -
glucosyltransferase LPS core synthesis glycosyl 1 4 galactosyl 1 3Hep1 heptosyl 1 3 heptosyl 1 5 kdo2 lipidA | Galactosyl heptosyl heptosyl kdo2 lipidA + UDPglucose => Glucosyl 1 4 galactosyl 1 3 heptosyl 1 3 heptosyl 1 5 kdo2 lipidA + H+ + UDP | cytosol | - | PP_4943 | -
LPS heptose kinase I P putida LPS core synthesis | ATP + Heptosyl heptosyl kdo2 lipidA from pseudomonas => ADP + H+ + Heptosyl 1 3 phospho 4 heptosyl 1 5 kdo2 lipidA | cytosol | - | PP_0344 | -
LPS heptose kinase II Pputida LPS core synthesis | ATP + Heptosyl 1 3 phospho 4 heptosyl 1 5 kdo2 lipidA => ADP + H+ + Heptosyl 1 3 biphospho 2 4 heptosyl 1 5 kdo2 lipidA | cytosol | - | PP_0346 | -
phosphoethanolamine transferase c C161 | Heptosyl 1 3 biphospho 2 4 heptosyl 1 5 kdo2 lipidA + Phosphatidylethanolamine (dihexadec-9enoyl, n-C16:1) => 1,2-Diacyl-sn-glycerol (dihexadec-9-enoyl, n-C16:1) + Heptosyl 1 3 ethanolaminephosphate 2 phospho 4 heptosyl 1 5 kdo2 lipidA | cytosol | - | - | -
LPS heptose kinase III Pputida LPS core synthesis | ATP + Heptosyl 1 3 ethanolaminephosphate 2 phospho 4 heptosyl 1 5 kdo2 lipidA => ADP + H+ + Phospho 6 heptosyl 1 3 ethanolaminephosphate 2 phospho 4 heptosyl 1 5 kdo2 lipidA | cytosol | - | PP_0346 | -
LPS heptose carbamoyltransferase LPS core P putida synthesis | Carbamoyl phosphate + Phospho 6 heptosyl 1 3 ethanolaminephosphate 2 phospho 4 heptosyl 1 5 kdo2 lipidA => H+ + Carbamyl 7 phospho 6 heptosyl 1 3 ethanolaminephosphate 2 phospho 4 heptosyl 1 5 kdo2 lipidA + Phosphate | cytosol | - | PP_4944 | -
galactosyltransferase LPS core synthesis galactosyl 1 3Hep1 heptosyl 1 3 heptosyl 1 5 kdo2 lipidA | Carbamyl 7 phospho 6 heptosyl 1 3 ethanolaminephosphate 2 phospho 4 heptosyl 1 5 kdo2 lipidA + UDPgalactose => Galactosyl 1 3 LPS inner core kt + H+ + UDP | cytosol | - | PP_0343 | -
glucosyltransferase LPS core synthesis glycosyl 1 4 galactosyl 1 3Hep1 heptosyl 1 3 heptosyl 1 5 kdo2 lipidA | Galactosyl 1 3 LPS inner core kt + UDPglucose => Glucosyl 1 4 galactosyl 1 3 LPS iner core kt + H+ + UDP | cytosol | - | PP_4943 | -
LPS alanyltransferase LPS core Pputida synthesis | L-Alanyl-tRNA(Ala) + Glucosyl 1 4 galactosyl 1 3 LPS iner core kt => Glucosyl 1 4 alanyl 2 galactosyl 1 3Hep1 heptosyl 1 3 heptosyl 1 5 kdo2 lipidA + TRNA(Ala) | cytosol | - | - | -
glycosyltransferase III LPS core synthesis glucosyl 1 3 glucosyl 1 4 alanyl 2 galactosyl 1 3Hep1 heptosyl 1 3 heptosyl 1 5 kdo2 lipidA | Glucosyl 1 4 alanyl 2 galactosyl 1 3Hep1 heptosyl 1 3 heptosyl 1 5 kdo2 lipidA + UDPglucose => Glucosyl 1 3 glucosyl 1 4 alanyl 2 galactosyl 1 3Hep1 heptosyl 1 3 heptosyl 1 5 kdo2 lipidA + H+ + UDP | cytosol | - | - | -
glycosyltransferase IV LPS core synthesis glucosyl 1 6 glucosyl 1 3 glucosyl 1 4 alanyl 2 galactosyl 1 3Hep1 heptosyl 1 3 heptosyl 1 5 kdo2 lipidA | Glucosyl 1 3 glucosyl 1 4 alanyl 2 galactosyl 1 3Hep1 heptosyl 1 3 heptosyl 1 5 kdo2 lipidA + UDPglucose => H+ + Lipopolysaccharide core Pputida + UDP | cytosol | - | - | -
core oligosaccharide lipid A transport via ABC system periplasm | ATP [cytosol] + H2O [cytosol] + Lipopolysaccharide core Pputida [cytosol] => ADP [cytosol] + H+ [cytosol] + Lipopolysaccharide core Pputida [compartment p] + Phosphate [cytosol] | several | - | PP_4935 | -
phosphoethanolamine transferase c C181 | Heptosyl 1 3 biphospho 2 4 heptosyl 1 5 kdo2 lipidA + Phosphatidylethanolamine (dioctadec-11-enoyl, n-C18:1) => 1,2-Diacyl-sn-glycerol (dioctadec-11-enoyl, n-C18:1) + Heptosyl 1 3 ethanolaminephosphate 2 phospho 4 heptosyl 1 5 kdo2 lipidA | cytosol | - | - | -